AGORA2 Staphylococcus aureus HI111: Starch and sucrose metabolism
Organism: Staphylococcus aureus HI111
5 reactions and 3 genes.

1. beta-fructofuranosidase (FFSD), EC 3.2.1.26
   H2O + Sucrose 6-phosphate -> D-Fructose + D-Glucose 6-phosphate  (cytosol)
   MetaNetX MNXR82862

2. Alpha-Glucosidase (MALT), EC 3.2.1.20
   H2O + Maltose -> 2 D-glucose  (cytosol)
   Genes: SW9_RS10160
   KEGG R00028; MetaNetX MNXR101350

3. maltose-6-phosphate hydrolase (MALT6PH), EC 3.2.1.122
   H2O + Maltose 6-phosphate -> D-Glucose 6-phosphate + D-glucose  (cytosol)
   MetaNetX MNXR93691

4. maltose O-acetyltransferase (MALTATr), EC 2.3.1.79
   Acetyl-CoA + Maltose <-> Acetyl-maltose + CoA  (cytosol)
   Genes: SW9_RS15395
   MetaNetX MNXR3392

5. trehalose-6-phosphate hydrolase (TRE6PH), EC 3.2.1.93
   H2O + alpha,alpha-Trehalose 6-phosphate -> D-Glucose 6-phosphate + D-glucose  (cytosol)
   Genes: SW9_RS04940
   MetaNetX MNXR93690

Genes: SW9_RS10160, SW9_RS15395, SW9_RS04940